Glyoxylate and dicarboxylate metabolism in Streptococcus suis (strain 05ZYH33)
Subsystem of Path2Models BMID000000141625, a genome-scale metabolic model of Streptococcus suis (strain 05ZYH33). It holds 18 reactions and 18 genes.
The model assigns no subsystems; reactions are grouped by the KEGG pathway of their KEGG reaction, so a group may be only a fragment of its pathway. Arrows are two-way because the pipeline did not curate directions.

reaction | equation | compartment | EC | gene rule | PMID
MNXR30609_i: isocitrate hydro-lyase (cis-aconitate-forming) | H2O + cis-aconitate(3-) ⇌ isocitrate(3-) | intracellular | 4.2.1.3 | SSU05_1205 | -
MNXR443_i: citrate hydro-lyase (cis-aconitate-forming) | H2O + cis-aconitate(3-) ⇌ citrate | intracellular | 4.2.1.3, 4.2.1.4 | SSU05_1205 or MetaCyc_GHI8_1265_MONOMER | -
MNXR1298_i: acetyl-CoA:oxaloacetate C-acetyltransferase (thioester-hydrolysing) | H2O + acetyl-CoA(4-) + oxaloacetate ⇌ H(+) + CoA + citrate | intracellular | 2.3.3.1, 2.3.3.3, 4.1.3.7 | SSU05_1204 or MetaCyc_GHI8_1263_MONOMER | -
MNXR341_i: Acetyl-CoA:acetyl-CoA C-acetyltransferase | CoA + acetoacetyl-CoA(4-) ⇌ 2 acetyl-CoA(4-) | intracellular | 2.3.1.16, 2.3.1.9 | SSU05_1640 | -
MNXR7109_i: (3S)-3-carboxy-3-hydroxypropanoyl-CoA glyoxylate-lyase (acetyl-CoA-forming) | acetyl-CoA(4-) + glyoxylate ⇌ (S)-malyl-CoA | intracellular | 4.1.3.24 | - | -
MNXR9750_i: (S)-Malate:CoA ligase (ADP-forming) | CoA + ATP + (S)-malate ⇌ (S)-malyl-CoA + ADP + phosphate | intracellular | 6.2.1.9 | - | -
MNXR32767_i: L-Glutamate:ammonia ligase (ADP-forming) | H(+) + L-glutamine zwitterion + ADP + phosphate ⇌ NH4(+) + ATP + L-glutamate | intracellular | 6.3.1.2 | SSU05_0160 or MetaCyc_GHI8_224_MONOMER | -
MNXR2758_i: glycine synthase | glycine + (6S)-5,6,7,8-tetrahydrofolate + NAD(+) ⇌ NADH(2-) + CO(2) + NH4(+) + (6R)-5,10-methylenetetrahydrofolate | intracellular | 1.4.4.2, 1.8.1.4, 2.1.2.10 | MetaCyc_GHI8_1898_MONOMER | -
MNXR2200_i: Formate:NAD+ oxidoreductase | formate + NAD(+) ⇌ NADH(2-) + CO(2) | intracellular | 1.2.1.2 | - | -
MNXR3464_i: (S)-malate:NAD+ oxidoreductase | H(+) + NADH(2-) + oxaloacetate ⇌ NAD(+) + (S)-malate | intracellular | 1.1.1.299, 1.1.1.37, 1.1.1.38 | MetaCyc_GHI8_1136_MONOMER | -
MNXR2619_i: 5,10-Methylenetetrahydrofolate:glycine hydroxymethyltransferase | (6R)-5,10-methylenetetrahydrofolate + H2O + glycine ⇌ L-serine + (6S)-5,6,7,8-tetrahydrofolate | intracellular | 2.1.2.1 | SSU05_0852 or MetaCyc_GHI8_834_MONOMER or MetaCyc_GHI8_912_MONOMER | -
MNXR5465_i: L-Serine:glyoxylate aminotransferase | L-serine + glyoxylate ⇌ glycine + 3-hydroxypyruvate | intracellular | 2.6.1.45 | SSU05_0852 | -
MNXR3016_i: D-Glycerate:NADP+ 2-oxidoreductase | H(+) + 3-hydroxypyruvate + NADPH ⇌ D-glycerate + NADP(+) | intracellular | 1.1.1.79, 1.1.1.81, 1.1.1.92 | - | -
MNXR2756_i: ATP:(R)-glycerate 3-phosphotransferase | H(+) + 3-phospho-D-glycerate + ADP ⇌ D-glycerate + ATP | intracellular | 2.7.1.31 | SSU05_1505 or MetaCyc_GHI8_1565_MONOMER | -
MNXR2317_i: 10-Formyltetrahydrofolate amidohydrolase | H2O + 10-formyltetrahydrofolate(2-) ⇌ H(+) + formate + (6S)-5,6,7,8-tetrahydrofolate | intracellular | 3.5.1.10 | - | -
MNXR1487_i: 4-hydroxy-2-oxoglutarate glyoxylate-lyase (pyruvate-forming) | pyruvate + glyoxylate ⇌ 4-hydroxy-2-oxoglutarate(2-) | intracellular | 4.1.1.3, 4.1.2.14, 4.1.3.16 | SSU05_1160 or SSU05_1222 | -
MNXR4193_i: 2-Phosphoglycolate phosphohydrolase | H2O + 2-phosphonatoglycolate(3-) ⇌ glycolate + phosphate | intracellular | 3.1.3.18 | SSU05_1506 | -
MNXR154_i: (3R)-3-Hydroxybutanoyl-CoA hydro-lyase | H2O + crotonoyl-CoA(4-) ⇌ (R)-3-hydroxybutanoyl-CoA(4-) | intracellular | 1.1.1.36, 4.2.1.55 | MetaCyc_GHI8_1869_MONOMER | -

Genes: SSU05_1205, MetaCyc_GHI8_1265_MONOMER, SSU05_1204, MetaCyc_GHI8_1263_MONOMER, SSU05_1640, SSU05_0160, MetaCyc_GHI8_224_MONOMER, SSU05_1505, MetaCyc_GHI8_1565_MONOMER, SSU05_0852, MetaCyc_GHI8_834_MONOMER, MetaCyc_GHI8_912_MONOMER, SSU05_1160, SSU05_1222, SSU05_1506, MetaCyc_GHI8_1136_MONOMER, MetaCyc_GHI8_1898_MONOMER, MetaCyc_GHI8_1869_MONOMER